Fatty acid elongation in Lactobacillus johnsonii
Subsystem of Lactobacillus johnsonii strain UBA1154 (Tjmoutinho/Lactobacillus), a genome-scale metabolic model of Lactobacillus johnsonii. It holds 6 reactions and 1 gene.
The model file names no subsystems; reactions are grouped by the subsystem or pathway that their identifiers have in BiGG, VMH, KEGG or MetaCyc, so a group may be only a fragment of its pathway.

1. Hexanoyl-CoA:acetyl-CoA C-acyltransferase (rxn03248_c), EC 2.3.1.16
   Acetyl-CoA + Hexanoyl-CoA <-> CoA + 3-Oxooctanoyl-CoA  (cytosol)
   Genes: 33959_._343_._peg_._397

2. Octanoyl-CoA:acetyl-CoA C-acyltransferase (rxn02680_c), EC 2.3.1.16
   Acetyl-CoA + Octanoyl-CoA <-> CoA + 3-Oxodecanoyl-CoA  (cytosol)
   Genes: 33959_._343_._peg_._397

3. myristoyl-CoA:acetylCoA C-myristoyltransferase (rxn02804_c), EC 2.3.1.155, 2.3.1.16
   Acetyl-CoA + Myristoyl-CoA <-> CoA + 3-Oxopalmitoyl-CoA  (cytosol)
   Genes: 33959_._343_._peg_._397

4. Decanoyl-CoA:acetyl-CoA C-acyltransferase (rxn03243_c), EC 2.3.1.16
   Acetyl-CoA + Decanoyl-CoA <-> CoA + 3-Oxododecanoyl-CoA  (cytosol)
   Genes: 33959_._343_._peg_._397

5. butanoyl-CoA:acetyl-CoA C-butanoyltransferase (rxn00874_c), EC 2.3.1.16, 2.3.1.9
   Acetyl-CoA + Butyryl-CoA <-> CoA + 3-Oxohexanoyl-CoA  (cytosol)
   Genes: 33959_._343_._peg_._397 or 33959_._343_._peg_._397

6. Lauroyl-CoA:acetyl-CoA C-acyltransferase (rxn06510_c), EC 2.3.1.16
   Acetyl-CoA + Lauroyl-CoA <-> CoA + 3-Oxotetradecanoyl-CoA  (cytosol)
   Genes: 33959_._343_._peg_._397